One subsystem of AGORA2 Comamonas aquatica CJG, a genome-scale metabolic model of Comamonas aquatica CJG, version 2.01: 10 reactions and 10 genes.

- ATP + NAD+ => ADP + H+ + NADP+ in the cytosol. NAD Kinase (EC 2.7.1.23), encoded by MA05_RS16115.
- dTTP + NAD+ => dTDP + H+ + NADP+ in the cytosol. NAD kinase (dTTP) (EC 2.7.1.23), encoded by MA05_RS16115.
- ATP + Deamino-NAD+ + Ammonium => AMP + H+ + NAD+ + Diphosphate in the cytosol. NAD synthase (nh3) (EC 6.3.1.5, 6.3.5.1), encoded by MA05_RS08090.
- ATP + Deamino-NAD+ + L-glutamine + H2O => AMP + L-glutamate + H+ + NAD+ + Diphosphate in the cytosol. NAD Synthase (Glutamine-Hydrolysing) (EC 6.3.5.1), encoded by MA05_RS08090.
- ATP + H+ + NMN => NAD+ + Diphosphate in the cytosol. nicotinamide-nucleotide adenylyltransferase (EC 2.7.7.1, 2.7.7.18), encoded by MA05_RS04175.
- H2O + Nicotinamide => Nicotinate + Ammonium in the cytosol. nicotinamidase (EC 3.5.1.19), encoded by MA05_RS04185.
- H+ + Nicotinate + 5-Phospho-alpha-D-ribose 1-diphosphate => Nicotinate D-ribonucleotide + Diphosphate in the cytosol. NAPRTase (EC 2.4.2.11), encoded by MA05_RS04180 or MA05_RS08780.
- 5,6-Dimethylbenzimidazole + Nicotinate D-ribonucleotide => N1-(5-Phospho-alpha-D-ribosyl)-5,6-dimethylbenzimidazole + H+ + Nicotinate in the cytosol. Nicotinate-nucleotide dimethylbenzimidazole phosphoribosyltransferase (EC 2.4.2.21), encoded by MA05_RS12700.
- H2O + Nicotinate D-ribonucleotide => Nicotinate D-ribonucleoside + phosphate in the cytosol. Nicotinate D-Ribonucleotide Phosphohydrolase (EC 3.1.3.-, 3.1.3.5), encoded by MA05_RS04005.
- NAD+ + NADPH <=> NADH + NADP+ in the cytosol. NAD(P) transhydrogenase (B-specific) (EC 1.6.1.1), encoded by MA05_RS08225 or MA05_RS08220.

Genes: MA05_RS16115, MA05_RS08090, MA05_RS04180, MA05_RS08780, MA05_RS04175, MA05_RS04185, MA05_RS12700, MA05_RS04005, MA05_RS08225, MA05_RS08220

Subsystem: NAD metabolism